One subsystem of Achromobacter xylosoxidans GCA_002083165.2 (cristalzucsd/Achromobacter_xylosoxidans), a genome-scale metabolic model of Achromobacter xylosoxidans: 190 reactions and 154 genes (part 2 of 2).
The model file names no subsystems; reactions are grouped by the subsystem or pathway that their identifiers have in BiGG, VMH, KEGG or MetaCyc, so a group may be only a fragment of its pathway.

94. Pyridoxine 5'-phosphate oxidase, EC 1.4.3.5
   O2 + Pyridoxine 5'-phosphate → Pyridoxal 5'-phosphate + Hydrogen peroxide  (cytoplasm)
   Genes: G_PNL99291__46__1 [PNL99291.1]

95. GTP cyclohydrolase II (25drapp), EC 3.5.4.25
   3 H2O + GTP → 2 H+ + Diphosphate + Formate + 2,5-Diamino-6-(ribosylamino)-4-(3H)-pyrimidinone 5'-phosphate  (cytoplasm)
   Genes: G_PNL95402__46__1 [PNL95402.1]

96. Diaminohydroxyphosphoribosylaminopryrimidine deaminase (25drapp), EC 3.5.4.26
   H+ + H2O + 2,5-Diamino-6-(ribosylamino)-4-(3H)-pyrimidinone 5'-phosphate → 5-Amino-6-(5'-phosphoribosylamino)uracil + Ammonium  (cytoplasm)
   Genes: G_PNL99449__46__1 [PNL99449.1]

97. 5-amino-6-(5-phosphoribosylamino)uracil reductase, EC 1.1.1.193
   H+ + 5-Amino-6-(5'-phosphoribosylamino)uracil + Nicotinamide adenine dinucleotide phosphate - reduced → Nicotinamide adenine dinucleotide phosphate + 5-Amino-6-(5'-phosphoribitylamino)uracil  (cytoplasm)
   Genes: G_PNL99449__46__1 [PNL99449.1]

98. Pyrimidine phosphatase, EC 3.1.3.104, 3.1.3.-
   H2O + 5-Amino-6-(5'-phosphoribitylamino)uracil → Phosphate + 4-(1-D-Ribitylamino)-5-aminouracil  (cytoplasm)

99. 4-amino-4-deoxychorismate synthase, EC 2.6.1.85
   Chorismate + L-Glutamine → L-Glutamate + 4-amino-4-deoxychorismate  (cytoplasm)
   Genes: G_PNL99467__46__1 [PNL99467.1] and (G_PNL99276__46__1 [PNL99276.1] or G_PNL99276__46__1 [PNL99276.1])

100. 4-aminobenzoate synthase, EC 4.1.3.38
   4-amino-4-deoxychorismate → H+ + Pyruvate + 4-Aminobenzoate  (cytoplasm)
   Genes: G_PNL99277__46__1 [PNL99277.1]

101. Dihydropteroate synthase, EC 2.5.1.15
   6-hydroxymethyl-dihydropterin pyrophosphate + 4-Aminobenzoate → Diphosphate + Dihydropteroate  (cytoplasm)
   Genes: G_PNL95861__46__1 [PNL95861.1]

102. Dihydrofolate synthase, EC 6.3.2.12, 6.3.2.17
   ATP + L-Glutamate + Dihydropteroate → H+ + ADP + Phosphate + 7,8-Dihydrofolate  (cytoplasm)
   Genes: G_PNL97795__46__1 [PNL97795.1]

103. Dihydrofolate reductase, EC 1.5.1.3
   H+ + Nicotinamide adenine dinucleotide phosphate - reduced + 7,8-Dihydrofolate ⇌ 5,6,7,8-Tetrahydrofolate + Nicotinamide adenine dinucleotide phosphate  (cytoplasm)
   Genes: G_PNL95341__46__1 [PNL95341.1]

104. P-aminobenzoyl-glutamate hydrolase
   H2O + 4-aminobenzoyl-glutamate ⇌ L-Glutamate + 4-Aminobenzoate  (cytoplasm)
   Genes: G_PNL98641__46__1 [PNL98641.1]

105. Glutamyl-tRNA synthetase, EC 6.1.1.17, 6.1.1.24
   ATP + L-Glutamate + TRNA (Glu) → L-Glutamyl-tRNA(Glu) + Diphosphate + AMP  (cytoplasm)
   Genes: G_PNL94039__46__1 [PNL94039.1]

106. Glutamyl-tRNA reductase, EC 1.2.1.70
   H+ + L-Glutamyl-tRNA(Glu) + Nicotinamide adenine dinucleotide phosphate - reduced → L-Glutamate 1-semialdehyde + Nicotinamide adenine dinucleotide phosphate + TRNA (Glu)  (cytoplasm)
   Genes: G_PNL95047__46__1 [PNL95047.1]

107. Glutamate-1-semialdehyde aminotransferase, EC 5.4.3.8
   L-Glutamate 1-semialdehyde ⇌ 5-Amino-4-oxopentanoate  (cytoplasm)
   Genes: G_PNL94090__46__1 [PNL94090.1]

108. Porphobilinogen synthase, EC 4.2.1.24
   2 5-Amino-4-oxopentanoate → H+ + 2 H2O + Porphobilinogen  (cytoplasm)
   Genes: G_PNL94772__46__1 [PNL94772.1]

109. Hydroxymethylbilane synthase, EC 2.5.1.61, 4.3.1.8
   H2O + 4 Porphobilinogen → 4 Ammonium + Hydroxymethylbilane  (cytoplasm)
   Genes: G_PNL98578__46__1 [PNL98578.1]

110. Uroporphyrinogen-III synthase, EC 4.2.1.75
   Hydroxymethylbilane → Uroporphyrinogen III + H2O  (cytoplasm)
   Genes: G_PNL98577__46__1 [PNL98577.1]

111. Uroporphyrinogen decarboxylase (uroporphyrinogen III), EC 4.1.1.37
   4 H+ + Uroporphyrinogen III → Coproporphyrinogen III + 4 CO2  (cytoplasm)
   Genes: G_PNL94277__46__1 [PNL94277.1]

112. Oxygen Independent coproporphyrinogen-III oxidase, EC 1.3.98.3, 1.3.99.22
   2 S-Adenosyl-L-methionine + Coproporphyrinogen III → 2 L-Methionine + 2 5'-Deoxyadenosine + Protoporphyrinogen IX + 2 CO2  (cytoplasm)
   Genes: G_PNL98187__46__1 [PNL98187.1]

113. Protoporphyrinogen oxidase (aerobic), EC 1.3.3.4
   1.5 O2 + Protoporphyrinogen IX → Protoporphyrin + 3 H2O  (cytoplasm)
   Genes: G_PNL96617__46__1 [PNL96617.1]

114. Protoporphyrinogen oxidase (anaerobic), EC 1.3.3.4
   3 Fumarate + Protoporphyrinogen IX → Protoporphyrin + 3 Succinate  (cytoplasm)

115. Coproporphyrinogen oxidase (O2 required), EC 1.3.3.3
   2 H+ + O2 + Coproporphyrinogen III → 2 H2O + Protoporphyrinogen IX + 2 CO2  (cytoplasm)
   Genes: G_PNL98433__46__1 [PNL98433.1]

116. Uroporphyrinogen methyltransferase, EC 2.1.1.107
   2 S-Adenosyl-L-methionine + Uroporphyrinogen III → H+ + Dihydrosirohydrochlorin + 2 S-Adenosyl-L-homocysteine  (cytoplasm)
   Genes: G_PNL95726__46__1 [PNL95726.1] or G_PNL98576__46__1 [PNL98576.1]

117. Sirohydrochlorin dehydrogenase (NAD), EC 1.3.1.76
   Nicotinamide adenine dinucleotide + Dihydrosirohydrochlorin → H+ + Sirohydrochlorin + Nicotinamide adenine dinucleotide - reduced  (cytoplasm)
   Genes: G_PNL95726__46__1 [PNL95726.1]

118. O-Phospho-4-hydroxy-L-threonine:2-oxoglutarate aminotransferase, EC 2.6.1.52
   2-Oxo-3-hydroxy-4-phosphobutanoate + L-Glutamate ⇌ 2-Oxoglutarate + O-Phospho-4-hydroxy-L-threonine  (cytoplasm)
   Genes: G_PNL98713__46__1 [PNL98713.1]

119. Gamma-glutamylcysteine synthetase, EC 6.3.2.2
   L-Cysteine + ATP + L-Glutamate → H+ + ADP + Phosphate + Gamma-L-Glutamyl-L-cysteine  (cytoplasm)
   Genes: G_PNL94222__46__1 [PNL94222.1]

120. Glutathione synthetase, EC 6.3.2.3
   ATP + Glycine + Gamma-L-Glutamyl-L-cysteine → H+ + Reduced glutathione + ADP + Phosphate  (cytoplasm)
   Genes: G_PNL98182__46__1 [PNL98182.1]

121. FAD reductase, EC 1.5.1.37, 1.5.1.36, 1.5.1.45
   H+ + Nicotinamide adenine dinucleotide - reduced + Flavin adenine dinucleotide oxidized → Flavin adenine dinucleotide reduced + Nicotinamide adenine dinucleotide  (cytoplasm)
   Genes: G_PNL98397__46__1 [PNL98397.1]

122. GTP diphosphokinase, EC 2.7.6.5
   ATP + GTP → H+ + Guanosine 3'-diphosphate 5'-triphosphate + AMP  (cytoplasm)
   Genes: G_PNL98867__46__1 [PNL98867.1]

123. Guanosine-5'-triphosphate,3'-diphosphate diphosphatase, EC 3.6.1.40, 3.6.1.11
   Guanosine 3'-diphosphate 5'-triphosphate + H2O → H+ + Phosphate + Guanosine 3',5'-bis(diphosphate)  (cytoplasm)
   Genes: G_PNL95864__46__1 [PNL95864.1] or G_PNL95864__46__1 [PNL95864.1]

124. Guanosine-3',5'-bis(diphosphate) 3'-diphosphatase, EC 3.1.7.2
   H2O + Guanosine 3',5'-bis(diphosphate) → GDP + Diphosphate  (cytoplasm)
   Genes: G_PNL97603__46__1 [PNL97603.1]

125. Guanosine 3'-diphosphate 5'-triphosphate 3'-diphosphatase, EC 3.1.7.2
   Guanosine 3'-diphosphate 5'-triphosphate + H2O → Diphosphate + GTP  (cytoplasm)
   Genes: G_PNL97603__46__1 [PNL97603.1]

126. Acyl-carrier protein synthase, EC 2.7.8.7
   Apoprotein + Coenzyme A → H+ + Adenosine 3',5'-bisphosphate + Acyl carrier protein  (cytoplasm)
   Genes: G_PNL96039__46__1 [PNL96039.1]

127. Aspartate 1-decarboxylase, EC 4.1.1.15, 4.1.1.11
   H+ + L-Aspartate → Beta-Alanine + CO2  (cytoplasm)
   Genes: G_PNL98398__46__1 [PNL98398.1]

128. Pantothenate synthase, EC 6.3.2.1
   Beta-Alanine + ATP + (R)-Pantoate → H+ + (R)-Pantothenate + Diphosphate + AMP  (cytoplasm)
   Genes: G_PNL94135__46__1 [PNL94135.1]

129. Pantothenate kinase, EC 2.7.1.33
   (R)-Pantothenate + ATP → H+ + ADP + D-4'-Phosphopantothenate  (cytoplasm)
   Genes: G_PNL94835__46__1 [PNL94835.1]

130. Phosphopantothenate-cysteine ligase, EC 6.3.2.5
   CTP + L-Cysteine + D-4'-Phosphopantothenate → H+ + Diphosphate + CMP + N-((R)-4-Phosphopantothenoyl)-L-cysteine  (cytoplasm)
   Genes: G_PNL96698__46__1 [PNL96698.1]

131. Phosphopantothenoylcysteine decarboxylase, EC 4.1.1.36
   H+ + N-((R)-4-Phosphopantothenoyl)-L-cysteine → Pantetheine 4'-phosphate + CO2  (cytoplasm)
   Genes: G_PNL96698__46__1 [PNL96698.1]

132. Pantetheine-phosphate adenylyltransferase, EC 2.7.7.3
   H+ + Pantetheine 4'-phosphate + ATP → Diphosphate + Dephospho-CoA  (cytoplasm)
   Genes: G_PNL95392__46__1 [PNL95392.1]

133. Dephospho-CoA kinase, EC 2.7.1.24
   ATP + Dephospho-CoA → H+ + ADP + Coenzyme A  (cytoplasm)
   Genes: G_PNL94131__46__1 [PNL94131.1]

134. NAD synthase (nh3), EC 6.3.5.1, 6.3.1.5
   Ammonium + ATP + Deamino-NAD+ → H+ + Nicotinamide adenine dinucleotide + Diphosphate + AMP  (cytoplasm)
   Genes: G_PNL99777__46__1 [PNL99777.1]

135. 1-Deoxy-D-xylulose kinase, EC 2.7.1
   1-deoxy-D-xylulose + ATP → H+ + ADP + 1-deoxy-D-xylulose 5-phosphate  (cytoplasm)
   Genes: G_PNL94139__46__1 [PNL94139.1]

136. Thiamine kinase, EC 2.7.1.89
   ATP + Thiamin → H+ + ADP + Thiamin monophosphate  (cytoplasm)
   Genes: G_PNL94088__46__1 [PNL94088.1] or G_PNL94889__46__1 [PNL94889.1]

137. GTP cyclohydrolase I, EC 3.5.4.16
   H2O + GTP → H+ + 2-Amino-4-hydroxy-6-(erythro-1,2,3-trihydroxypropyl)dihydropteridine triphosphate + Formate  (cytoplasm)
   Genes: G_PNL98617__46__1 [PNL98617.1] or G_PNL98617__46__1 [PNL98617.1] or G_PNL97211__46__1 [PNL97211.1]

138. Dihydroneopterin triphosphate pyrophosphatase, EC 3.6.1.67
   H2O + 2-Amino-4-hydroxy-6-(erythro-1,2,3-trihydroxypropyl)dihydropteridine triphosphate → H+ + Dihydroneopterin monophosphate + Diphosphate  (cytoplasm)
   Genes: G_PNL94120__46__1 [PNL94120.1]

139. Dihydroneopterin monophosphate dephosphorylase, EC 3.6.1.-
   Dihydroneopterin monophosphate + H2O → Phosphate + Dihydroneopterin  (cytoplasm)

140. Dihydroneopterin epimerase
   Dihydroneopterin ⇌ Dihydromonapterin  (cytoplasm)
   Genes: G_PNL99465__46__1 [PNL99465.1]

141. Dihydroneopterin aldolase reversible, EC 4.1.2.25
   Dihydroneopterin ⇌ 6-hydroxymethyl dihydropterin + Glycolaldehyde  (cytoplasm)
   Genes: G_PNL99465__46__1 [PNL99465.1]

142. 6-hydroxymethyl-dihydropterin pyrophosphokinase, EC 2.7.6.3
   ATP + 6-hydroxymethyl dihydropterin → H+ + 6-hydroxymethyl-dihydropterin pyrophosphate + AMP  (cytoplasm)
   Genes: G_PNL99320__46__1 [PNL99320.1]

143. 6-carboxy-5,6,7,8-tetrahydropterin synthase, EC 4.1.2.50
   H2O + 2-Amino-4-hydroxy-6-(erythro-1,2,3-trihydroxypropyl)dihydropteridine triphosphate → H+ + Inorganic triphosphate + 6-carboxy-5,6,7,8-tetrahydropterin + Acetaldehyde  (cytoplasm)
   Genes: G_PNL97189__46__1 [PNL97189.1]

144. Cob(I)alamin adenosyltransferase, EC 2.5.1.17
   H+ + Cob(I)alamin + ATP ⇌ Adenosylcobalamin + Inorganic triphosphate  (cytoplasm)
   Genes: G_PNL94849__46__1 [PNL94849.1]

145. Cobinamide adenyltransferase, EC 2.5.1.17
   H+ + ATP + Cobinamide ⇌ Inorganic triphosphate + Adenosyl cobinamide  (cytoplasm)
   Genes: G_PNL94849__46__1 [PNL94849.1]

146. Adenosyl cobinamide kinase, EC 2.7.1.156
   ATP + Adenosyl cobinamide → H+ + ADP + Adenosyl cobinamide phosphate  (cytoplasm)
   Genes: G_PNL94781__46__1 [PNL94781.1]

147. GDP diphosphokinase, EC 2.7.6.5
   ATP + GDP → H+ + Guanosine 3',5'-bis(diphosphate) + AMP  (cytoplasm)
   Genes: G_PNL98867__46__1 [PNL98867.1]

148. Erythrose 4-phosphate dehydrogenase, EC 1.2.1.72
   Nicotinamide adenine dinucleotide + D-Erythrose 4-phosphate + H2O ⇌ 2 H+ + Nicotinamide adenine dinucleotide - reduced + 4-Phospho-D-erythronate  (cytoplasm)
   Genes: G_PNL95742__46__1 [PNL95742.1]

149. Erythronate 4-phosphate (4per) dehydrogenase, EC 1.1.1.290
   Nicotinamide adenine dinucleotide + 4-Phospho-D-erythronate ⇌ H+ + 2-Oxo-3-hydroxy-4-phosphobutanoate + Nicotinamide adenine dinucleotide - reduced  (cytoplasm)
   Genes: G_PNL94635__46__1 [PNL94635.1] or G_PNL94306__46__1 [PNL94306.1] or G_PNL94215__46__1 [PNL94215.1] or G_PNL94199__46__1 [PNL94199.1] or G_PNL93903__46__1 [PNL93903.1] or G_PNL99796__46__1 [PNL99796.1] or G_PNL97501__46__1 [PNL97501.1] or G_PNL96941__46__1 [PNL96941.1] or G_PNL96633__46__1 [PNL96633.1] or G_PNL99638__46__1 [PNL99638.1]

150. FAD reductase, EC 1.5.1.45, 1.5.1.30
   H+ + Nicotinamide adenine dinucleotide phosphate - reduced + Flavin adenine dinucleotide oxidized → Flavin adenine dinucleotide reduced + Nicotinamide adenine dinucleotide phosphate  (cytoplasm)
   Genes: G_PNL95807__46__1 [PNL95807.1]

151. S-adenosylmethione:2-demthylmenaquinole methyltransferase (menaquinone 8), EC 2.1.1.163
   S-Adenosyl-L-methionine + 2-Demethylmenaquinol 8 → H+ + S-Adenosyl-L-homocysteine + Menaquinol 8  (cytoplasm)
   Genes: G_PNL94190__46__1 [PNL94190.1]

152. 7-cyano-7-carbaguanine synthase, EC 6.3.4.20
   Ammonium + ATP + 7-deaza-7-carboxyguanine → 7-cyano-7-carbaguanine + H+ + ADP + Phosphate + H2O  (cytoplasm)
   Genes: G_PNL95093__46__1 [PNL95093.1]

153. 7-cyano-7-deazaguanine reductase, EC 1.7.1.13
   7-cyano-7-carbaguanine + 3 H+ + 2 Nicotinamide adenine dinucleotide phosphate - reduced → 7-aminomethyl-7-deazaguanine + 2 Nicotinamide adenine dinucleotide phosphate  (cytoplasm)
   Genes: G_PNL96047__46__1 [PNL96047.1]

154. SUF [4Fe-4S] Transfer
   4 H+ + SufBCD with bound [4Fe-4S] cluster → SufBCD scaffold complex + [4Fe-4S] iron-sulfur cluster  (cytoplasm)
   Genes: G_PNL96770__46__1 [PNL96770.1]

155. Lipoyl(octanoyl) transferase
   H+ + Octanoyl-ACP (n-C8:0ACP) → Octanoate (protein bound) + Acyl carrier protein  (cytoplasm)
   Genes: G_PNL94845__46__1 [PNL94845.1]

156. Lipoate-ATP adenylate transferase, EC 6.3.1.20, 2.7.7.63
   ATP + Lipoate → Diphosphate + Lipoyl-AMP  (cytoplasm)
   Genes: G_PNL97742__46__1 [PNL97742.1]

157. Tyrosine lyase, EC 4.1.99.19
   L-Tyrosine + S-Adenosyl-L-methionine + Nicotinamide adenine dinucleotide phosphate - reduced → H+ + P-Cresol + L-Methionine + 5'-Deoxyadenosine + Nicotinamide adenine dinucleotide phosphate + Dehydroglycine  (cytoplasm)
   Genes: G_PNL94181__46__1 [PNL94181.1]

158. 4-Hydroxy-L-threonine kinase, EC 2.7.1
   ATP + 4-Hydroxy-L-threonine → H+ + ADP + O-Phospho-4-hydroxy-L-threonine  (cytoplasm)

159. 4-amino-2-methyl-5-phosphomethylpyrimidine synthetase
   Nicotinamide adenine dinucleotide + 5-amino-1-(5-phospho-D-ribosyl)imidazole + H2O → 3 H+ + 4-Amino-2-methyl-5-phosphomethylpyrimidine + Nicotinamide adenine dinucleotide - reduced + 2 Formate  (cytoplasm)
   Genes: G_PNL95010__46__1 [PNL95010.1]

160. NADP phosphatase, EC 3.1.3.2, 3.1.3.-, 3.1.3.1
   Nicotinamide adenine dinucleotide phosphate + H2O → Nicotinamide adenine dinucleotide + Phosphate  (cytoplasm)
   Genes: G_PNL96219__46__1 [PNL96219.1]

161. 1,4-dihydroxy-2-napthoyl-CoA synthase
   H+ + O-Succinylbenzoyl-CoA → H2O + 1,4-dihydroxy-2-napthoyl-CoA  (cytoplasm)
   Genes: G_PNL98074__46__1 [PNL98074.1]

162. 1,4-dihydroxy-2-napthoyl-CoA thioesterase
   H2O + 1,4-dihydroxy-2-napthoyl-CoA → H+ + 1,4-Dihydroxy-2-naphthoate + Coenzyme A  (cytoplasm)
   Genes: G_PNL93910__46__1 [PNL93910.1]

163. 3-methyl-2-oxobutanoate hydroxymethyltransferase, EC 2.1.2.11
   3-Methyl-2-oxobutanoate + 5,10-Methylenetetrahydrofolate + H2O → 5,6,7,8-Tetrahydrofolate + 2-Dehydropantoate  (cytoplasm)
   Genes: G_PNL94399__46__1 [PNL94399.1]

164. 2-dehydropantoate 2-reductase, EC 1.1.1.169
   H+ + 2-Dehydropantoate + Nicotinamide adenine dinucleotide phosphate - reduced → Nicotinamide adenine dinucleotide phosphate + (R)-Pantoate  (cytoplasm)
   Genes: G_PNL94615__46__1 [PNL94615.1]

165. 2-succinyl-6-hydroxy-2,4-cyclohexadiene 1-carboxylate synthase, EC 4.2.99.20
   2-succinyl-5-enolpyruvyl-6-hydroxy-3-cyclohexene-1-carboxylate → 2-Succinyl-6-hydroxy-2,4-cyclohexadiene-1-carboxylate + Pyruvate  (cytoplasm)
   Genes: G_PNL98477__46__1 [PNL98477.1]

166. O-succinylbenzoate-CoA synthase, EC 4.2.1.113
   2-Succinyl-6-hydroxy-2,4-cyclohexadiene-1-carboxylate → O-Succinylbenzoate + H2O  (cytoplasm)
   Genes: G_PNL97279__46__1 [PNL97279.1]

167. NAD nucleosidase, EC 3.5.1.-, 3.2.2.5, 3.2.2.6
   Nicotinamide adenine dinucleotide + H2O → H+ + ADPribose + Nicotinamide  (cytoplasm)
   Genes: G_PNL94170__46__1 [PNL94170.1]

168. Nicotinamidase, EC 3.5.1.19
   Nicotinamide + H2O → Ammonium + Nicotinate  (cytoplasm)
   Genes: G_PNL94788__46__1 [PNL94788.1]

169. Nicotinic acid mononucleotide pyrophosphorylase, EC 6.3.4.21
   ATP + H2O + 5-Phospho-alpha-D-ribose 1-diphosphate + Nicotinate → ADP + Phosphate + Diphosphate + Nicotinate D-ribonucleotide  (cytoplasm)
   Genes: G_PNL98871__46__1 [PNL98871.1]

170. Hydroxyethylthiazole kinase, EC 2.7.1.50
   ATP + 4-Methyl-5-(2-hydroxyethyl)-thiazole → H+ + ADP + 4-Methyl-5-(2-phosphoethyl)-thiazole  (cytoplasm)
   Genes: G_PNL96804__46__1 [PNL96804.1]

171. L-aspartate oxidase, EC 1.4.3.16
   L-Aspartate + O2 → H+ + Hydrogen peroxide + Iminoaspartate  (cytoplasm)
   Genes: G_PNL94406__46__1 [PNL94406.1]

172. Quinolinate synthase, EC 2.5.1.72
   Dihydroxyacetone phosphate + Iminoaspartate → Quinolinate + Phosphate + 2 H2O  (cytoplasm)
   Genes: G_PNL94405__46__1 [PNL94405.1]

173. Nicotinate-nucleotide diphosphorylase (carboxylating), EC 2.4.2.19
   2 H+ + Quinolinate + 5-Phospho-alpha-D-ribose 1-diphosphate → Diphosphate + Nicotinate D-ribonucleotide + CO2  (cytoplasm)
   Genes: G_PNL93960__46__1 [PNL93960.1]

174. L-aspartate oxidase, EC 1.5.99
   L-Aspartate + Fumarate → H+ + Iminoaspartate + Succinate  (cytoplasm)
   Genes: G_PNL94406__46__1 [PNL94406.1]

175. L-aspartate oxidase
   L-Aspartate + Ubiquinone-8 → H+ + Ubiquinol-8 + Iminoaspartate  (cytoplasm)
   Genes: G_PNL94406__46__1 [PNL94406.1]

176. Glutathione hydralase (periplasmic), EC 3.4.19.13
   H2O + Reduced glutathione → Cys Gly + L-Glutamate  (periplasm)
   Genes: G_PNL99307__46__1 [PNL99307.1]

177. (L-seryl)adenylate synthase
   H+ + L-Serine + ATP ⇌ Diphosphate + L-seryl-AMP  (cytoplasm)
   Genes: G_PNL99632__46__1 [PNL99632.1]

178. Cyclic pyranopterin monophosphate synthase, EC 4.1.99.18
   H2O + GTP → Cyclic pyranopterin monophosphate + Diphosphate  (cytoplasm)
   Genes: G_PNL99711__46__1 [PNL99711.1] and G_PNL95695__46__1 [PNL95695.1]

179. Biotin sulfoxide reductase, EC 1.-.-.-
   H+ + Nicotinamide adenine dinucleotide phosphate - reduced + D-biotin d-sulfoxide → Nicotinamide adenine dinucleotide phosphate + H2O + Biotin  (cytoplasm)
   Genes: G_PNL95502__46__1 [PNL95502.1]

180. Chorismate pyruvate lyase, EC 4.1.3.40
   Chorismate → 4-Hydroxybenzoate + Pyruvate  (cytoplasm)
   Genes: G_PNL99773__46__1 [PNL99773.1]

181. Malonyl-CoA methyltransferase
   S-Adenosyl-L-methionine + Malonyl CoA → Malonyl-CoA methyl ester + S-Adenosyl-L-homocysteine  (cytoplasm)

182. 3-Oxo-glutaryl-[ACP] methyl ester synthase
   H+ + Malonyl-CoA methyl ester + Malonyl-[acyl-carrier protein] → 3-Oxo-glutaryl-[acyl-carrier protein] methyl ester + Coenzyme A + CO2  (cytoplasm)
   Genes: G_PNL98850__46__1 [PNL98850.1]

183. 3-Oxo-glutaryl-[ACP] methyl ester reductase
   H+ + 3-Oxo-glutaryl-[acyl-carrier protein] methyl ester + Nicotinamide adenine dinucleotide phosphate - reduced → 3-Hydroxyglutaryl-[acyl-carrier protein] methyl ester + Nicotinamide adenine dinucleotide phosphate  (cytoplasm)
   Genes: G_PNL98848__46__1 [PNL98848.1]

184. 3-Oxo-glutaryl-[ACP] methyl ester dehydratase, EC 4.2.1.59
   3-Hydroxyglutaryl-[acyl-carrier protein] methyl ester → Enoylglutaryl-[acyl-carrier protein] methyl ester + H2O  (cytoplasm)
   Genes: G_PNL98121__46__1 [PNL98121.1] or G_PNL97776__46__1 [PNL97776.1]

185. Enoylglutaryl-[ACP] methyl ester reductase, EC 1.3.1.10
   H+ + Enoylglutaryl-[acyl-carrier protein] methyl ester + Nicotinamide adenine dinucleotide phosphate - reduced → Glutaryl-[acyl-carrier protein] methyl ester + Nicotinamide adenine dinucleotide phosphate  (cytoplasm)
   Genes: G_PNL95746__46__1 [PNL95746.1]

186. 3-Oxo-pimeloyl-[ACP] methyl ester synthase
   H+ + Glutaryl-[acyl-carrier protein] methyl ester + Malonyl-[acyl-carrier protein] → 3-Oxo-pimeloyl-[acyl-carrier protein] methyl ester + CO2 + Acyl carrier protein  (cytoplasm)
   Genes: G_PNL98846__46__1 [PNL98846.1]

187. 3-Oxo-pimeloyl-[ACP] methyl ester reductase
   H+ + 3-Oxo-pimeloyl-[acyl-carrier protein] methyl ester + Nicotinamide adenine dinucleotide phosphate - reduced → 3-Hydroxypimeloyl-[acyl-carrier protein] methyl ester + Nicotinamide adenine dinucleotide phosphate  (cytoplasm)
   Genes: G_PNL98848__46__1 [PNL98848.1]

188. 3-Oxo-pimeloyl-[ACP] methyl ester dehydratase, EC 4.2.1.59
   3-Hydroxypimeloyl-[acyl-carrier protein] methyl ester → Enoylpimeloyl-[acyl-carrier protein] methyl ester + H2O  (cytoplasm)
   Genes: G_PNL98121__46__1 [PNL98121.1] or G_PNL97776__46__1 [PNL97776.1]

189. Enoylpimeloyl-[ACP] methyl ester reductase, EC 1.3.1.10
   H+ + Enoylpimeloyl-[acyl-carrier protein] methyl ester + Nicotinamide adenine dinucleotide phosphate - reduced → Pimeloyl-[acyl-carrier protein] methyl ester + Nicotinamide adenine dinucleotide phosphate  (cytoplasm)
   Genes: G_PNL95746__46__1 [PNL95746.1]

190. Pimeloyl-[ACP] methyl ester esterase, EC 3.1.1.85
   Pimeloyl-[acyl-carrier protein] methyl ester + H2O → Pimeloyl-[acyl-carrier protein] + Methanol  (cytoplasm)
   Genes: G_PNL96051__46__1 [PNL96051.1]

Subsystem: Cofactor and Prosthetic Group Biosynthesis